Reactions with no subsystem in Brucella melitensis biotype 2 (strain ATCC 23457) (part 1 of 6)
Subsystem of Path2Models BMID000000141914, a genome-scale metabolic model of Brucella melitensis biotype 2 (strain ATCC 23457). It holds 864 reactions and 577 genes.

- H2O + cystathionine <=> homocysteine zwitterion + NH4(+) + pyruvate in the intracellular. Cystathionine L-homocysteine-lyase (deaminating) (EC 4.4.1.8), encoded by BMEA_A0779.
- a [glycine-cleavage complex H protein] N6-aminomethyldihydrolipoyl-L-lysine + (6S)-5,6,7,8-tetrahydrofolate <=> a [glycine-cleavage complex H protein] N6-dihydrolipoyl-L-lysine + NH4(+) + (6R)-5,10-methylenetetrahydrofolate in the intracellular. MNXR20390_i (EC 2.1.2.10), no gene assigned.
- H(+) + NADH(2-) + a [glycine-cleavage complex H protein] N6-lipoyl-L-lysine <=> a [glycine-cleavage complex H protein] N6-dihydrolipoyl-L-lysine + NAD(+) in the intracellular. MNXR23378_i (EC 1.8.1.4), no gene assigned.
- H2O + prop-2-ynal + NAD(+) <=> 2 H(+) + NADH(2-) + propynoate in the intracellular. 2-Propyn-1-al:NAD+ oxidoreductase (EC 1.2.1.3), encoded by BMEA_A0211 or BMEA_A0217 or BMEA_B0646 or BMEA_B0890 or BMEA_B0999.
- CoA + pyruvate + NAD(+) <=> NADH(2-) + CO(2) + acetyl-CoA(4-) in the intracellular. pyruvate:NAD+ 2-oxidoreductase (CoA-acetylating) (EC 1.2.1.-, 1.2.1.51, 1.2.4.1, 1.8.1.4, 2.3.1.12), encoded by BMEA_A1171 or BMEA_A1172 or BMEA_A1173 or BMEA_A1174 or BMEA_A1975 or BMEA_B0035 or BMEA_B0500 or BMEA_B1093 or MetaCyc_GJOX_1139_MONOMER.
- acetyl-CoA(4-) + Carboxybiotin-carboxyl-carrier protein <=> malonyl-CoA(5-) + Holo-[carboxylase] in the intracellular. Acetyl-CoA:carbon-dioxide ligase (ADP-forming) (EC 6.4.1.2), encoded by BMEA_A0945 or BMEA_A0946 or BMEA_A2092 or BMEA_A2167.
- ATP + bicarbonate + Holo-[carboxylase] <=> Carboxybiotin-carboxyl-carrier protein + ADP + phosphate in the intracellular. biotin-carboxyl-carrier-protein:carbon-dioxide ligase (ADP-forming) (EC 6.3.4.14), encoded by BMEA_A0945 or BMEA_A0946 or BMEA_A2092 or BMEA_A2167.
- CoA + butyl acetate <=> acetyl-CoA(4-) + butan-1-ol in the intracellular. MNXR22089_i (EC 2.3.1.84), encoded by MetaCyc_GJOX_1985_MONOMER.
- acetyl-CoA(4-) + 4-hydroxycinnamyl alcohol <=> coumaryl acetate + CoA in the intracellular. MNXR62719_i (EC 2.3.1.84), encoded by MetaCyc_GJOX_1985_MONOMER.
- CoA + benzyl acetate <=> acetyl-CoA(4-) + benzyl alcohol in the intracellular. MNXR22773_i (EC 2.3.1.84), encoded by MetaCyc_GJOX_1985_MONOMER.
- CoA + coniferyl acetate <=> acetyl-CoA(4-) + coniferol in the intracellular. MNXR23733_i (EC 2.3.1.84), encoded by MetaCyc_GJOX_1985_MONOMER.
- CoA + phenethyl acetate <=> acetyl-CoA(4-) + 2-phenylethanol in the intracellular. MNXR29923_i (EC 2.3.1.84), encoded by MetaCyc_GJOX_1985_MONOMER.
- H(+) + phenylacetaldehyde + NADPH <=> 2-phenylethanol + NADP(+) in the intracellular. MNXR13501_i (EC 1.1.1.-, 1.1.1.1, 1.1.1.90), no gene assigned.
- H2O + NADP(+) + 6-methoxy-2-octaprenylhydroquinone <=> H(+) + 2-methoxy-6-(all-trans-octaprenyl)phenol + dioxygen + NADPH in the intracellular. MNXR36761_i (EC 1.14.13.-), encoded by MetaCyc_GJOX_2717_MONOMER or MetaCyc_GJOX_1901_MONOMER.
- nitroethane + dioxygen <=> nitrite + acetaldehyde + MNXM9214_i in the intracellular. MNXR19333_i (EC 1.13.12.16), encoded by MetaCyc_GJOX_2970_MONOMER.
- 2 H2O + acetaldehyde <=> hydrogen peroxide + ethanol in the intracellular. MNXR1047_i (EC 1.11.1.6), encoded by MetaCyc_GJOX_2530_MONOMER or MetaCyc_GJOX_687_MONOMER.
- CoA + ethyl acetate <=> acetyl-CoA(4-) + ethanol in the intracellular. MNXR22090_i (EC 2.3.1.84), encoded by MetaCyc_GJOX_1985_MONOMER.
- CoA + geranyl acetate <=> acetyl-CoA(4-) + geraniol in the intracellular. MNXR23691_i (EC 2.3.1.84), encoded by MetaCyc_GJOX_1985_MONOMER.
- CoA + acetyl ester <=> acetyl-CoA(4-) + a primary alcohol in the intracellular. Acetyl-CoA:alcohol O-acetyltransferase (EC 2.3.1.48, 2.3.1.84), encoded by MetaCyc_GJOX_1985_MONOMER.
- thioredoxin + alkyl hydroperoxide <=> thioredoxin disulfide + H2O + a primary alcohol in the intracellular. MNXR63926_i (EC 1.11.1.15), encoded by MetaCyc_GJOX_2850_MONOMER.
- [protein]-disulfide + H2O + a primary alcohol <=> alkyl hydroperoxide + 2 peptidyl-cysteine in the intracellular. MNXR61450_i (EC 1.11.1.15), encoded by MetaCyc_GJOX_2850_MONOMER.
- H2O + NAD(+) + a primary alcohol <=> H(+) + NADH(2-) + alkyl hydroperoxide in the intracellular. MNXR62107_i (EC 1.8.1.-), encoded by MetaCyc_GJOX_2849_MONOMER or MetaCyc_GJOX_934_MONOMER.
- CoA + 2-oxoglutarate + NAD(+) <=> NADH(2-) + CO(2) + succinyl-CoA(5-) in the intracellular. 2-Oxoglutarate dehydrogenase complex (EC 1.2.1.52, 1.2.4.2, 1.8.1.4, 2.3.1.61), encoded by BMEA_A1171 or BMEA_A1975 or BMEA_A1979 or BMEA_A1980 or BMEA_B0500.
- H(+) + 3-methyl-2-oxobutanoate + Enzyme N6-(lipoyl)lysine <=> CO(2) + [Dihydrolipoyllysine-residue (2-methylpropanoyl)transferase] S-(2-methylpropanoyl)dihydrolipoyllysine in the intracellular. 3-methyl-2-oxobutanoate:[dihydrolipoyllysine-residue (2-methylpropanoyl)transferase] lipoyllysine 2-oxidoreductase (decarboxylating, acceptor-2-methylpropanoylating) (EC 1.2.4.4), encoded by BMEA_B0497 or BMEA_B0498 or BMEA_B1091.
- H(+) + (S)-3-methyl-2-oxovalerate + Enzyme N6-(lipoyl)lysine <=> CO(2) + [Dihydrolipoyllysine-residue (2-methylpropanoyl)transferase] S-(2-methylbutanoyl)dihydrolipoyllysine in the intracellular. (S)-3-Methyl-2-oxopentanoate:[dihydrolipoyllysine-residue (2-methylpropanoyl)transferase] lipoyllysine 2-oxidoreductase (decarboxylating, acceptor-2-methylpropanoylating) (EC 1.2.4.4), encoded by BMEA_B0497 or BMEA_B0498 or BMEA_B1091.
- H(+) + 4-methyl-2-oxopentanoate + Enzyme N6-(lipoyl)lysine <=> CO(2) + [Dihydrolipoyllysine-residue (2-methylpropanoyl)transferase] S-(3-methylbutanoyl)dihydrolipoyllysine in the intracellular. 4-methyl-2-oxopentanoate:[dihydrolipoyllysine-residue (2-methylpropanoyl)transferase] lipoyllysine 2-oxidoreductase (decarboxylating, acceptor-2-methylpropanoylating) (EC 1.2.4.4), encoded by BMEA_B0497 or BMEA_B0498 or BMEA_B1091.
- 2 H(+) + 2-oxoglutarate + Enzyme N6-(lipoyl)lysine <=> CO(2) + [Dihydrolipoyllysine-residue succinyltransferase] S-succinyldihydrolipoyllysine in the intracellular. 2-oxoglutarate:[dihydrolipoyllysine-residue succinyltransferase]-lipoyllysine 2-oxidoreductase (decarboxylating, acceptor-succinylating) (EC 1.2.4.2), encoded by BMEA_A1171 or BMEA_A1975 or BMEA_A1979 or BMEA_A1980 or BMEA_B0500.
- NAD(+) + (2R,3S)-3-isopropylmalate(2-) <=> NADH(2-) + CO(2) + 4-methyl-2-oxopentanoate in the intracellular. RXN-13158.c (EC 1.1.1.85), encoded by BMEA_B0869.
- glycine + a [glycine-cleavage complex H protein] N6-lipoyl-L-lysine <=> a [glycine-cleavage complex H protein] N6-aminomethyldihydrolipoyl-L-lysine + CO(2) in the intracellular. MNXR20389_i (EC 1.4.4.2), no gene assigned.
- CO(2) + a 3-oxo-palmitoyl-[acp] + holo-[acyl-carrier protein] <=> a myristoyl-[acp] + a malonyl-[acp] in the intracellular. MNXR37885_i (EC 2.3.1.41), no gene assigned.
- holo-[acyl-carrier protein] + Kdo2-lipid A(6-) <=> (KDO)2-(lauroyl)-lipid IVA + a myristoyl-[acp] in the intracellular. MNXR37201_i (EC 2.3.1.-), no gene assigned.
- H(+) + NADH(2-) + a trans tetradec-2-enoyl-[acp] <=> a myristoyl-[acp] + NAD(+) in the intracellular. MNXR23953_i (EC 1.3.1.9), no gene assigned.
- 3 H(+) + 2 NADH(2-) + L-histidine zwitterion <=> L-histidinol(1+) + H2O + 2 NAD(+) in the intracellular. L-Histidinol:NAD+ oxidoreductase (EC 1.1.1.23), encoded by BMEA_A0287.
- H(+) + NADH(2-) + palmitoyl-CoA <=> CoA + hexadecanal + NAD(+) in the intracellular. hexadecanal:NAD+ oxidoreductase (CoA-acylating) (EC 1.2.1.42), encoded by MetaCyc_GJOX_669_MONOMER.
- NAD(+) <=> cyclic ADP-ribose: C15H20N5O13P2 + nicotinamide in the intracellular. RXN-13872, no gene assigned.
- cyclic ADP-ribose: C15H20N5O13P2 + H2O <=> ADP-D-ribose + H(+) in the intracellular. RXN-13873, no gene assigned.
- H2O + N(omega)-(ADP-D-ribosyl)-L-arginine <=> ADP-D-ribose + L-argininium(1+) in the intracellular. Nomega-(ADP-D-ribosyl)-L-arginine ADP-ribosylhydrolase (EC 3.2.2.19), encoded by MetaCyc_GJOX_110_MONOMER.
- ADP-D-ribose + a [protein]-L-arginine <=> a protein-Nω-(ADP-D-ribosyl)-L-arginine + H2O in the intracellular. MNXR49168_i (EC 3.2.2.19), encoded by MetaCyc_GJOX_110_MONOMER.
- H(+) + CoA + N(2)-(3-carboxylatopropionyl)-L-arginine(1-) <=> L-argininium(1+) + succinyl-CoA in the intracellular. MNXR61879_i (EC 2.3.1.109), no gene assigned.
- 3-oxo monocarboxylic acid + succinyl-CoA <=> 3-oxo-fatty acyl-CoA(4-) + succinate(2-) in the intracellular. MNXR61630_i (EC 2.8.3.5), encoded by MetaCyc_GJOX_2781_MONOMER or MetaCyc_GJOX_2782_MONOMER.
- H(+) + NADH(2-) + 3-oxo-fatty acyl-CoA(4-) <=> a (3S)-3-hydroxyacyl-CoA + NAD(+) in the intracellular. MNXR61444_i (EC 1.1.1.211, 1.1.1.35), encoded by MetaCyc_GJOX_3246_MONOMER or MetaCyc_GJOX_2603_MONOMER or MetaCyc_GJOX_1973_MONOMER.
- a (3R)-3-hydroxyacyl-CoA <=> a (3S)-3-hydroxyacyl-CoA in the intracellular. MNXR20609_i (EC 5.1.2.3), encoded by MetaCyc_GJOX_1973_MONOMER.
- H2O + a trans-2-enoyl-CoA <=> a (3S)-3-hydroxyacyl-CoA in the intracellular. MNXR20333_i (EC 4.2.1.17, 4.2.1.74), encoded by MetaCyc_GJOX_2401_MONOMER or MetaCyc_GJOX_3245_MONOMER or MetaCyc_GJOX_424_MONOMER or MetaCyc_GJOX_2051_MONOMER or MetaCyc_GJOX_2186_MONOMER.
- H(+) + NADH(2-) + a trans hexadecenoyl-[acp] <=> a palmitoyl-[acp] + NAD(+) in the intracellular. MNXR23954_i (EC 1.3.1.9), no gene assigned.
- H2O + a palmitoyl-[acp] <=> H(+) + palmitate + holo-[acyl-carrier protein] in the intracellular. MNXR37887_i (EC 3.1.2.14), no gene assigned.
- CO(2) + a 3-oxo-myristoyl-[acp] + holo-[acyl-carrier protein] <=> a dodecanoyl-[acp] + a malonyl-[acp] in the intracellular. MNXR37884_i (EC 2.3.1.41), no gene assigned.
- CO(2) + a 3-oxo-dodecanoyl-[acp] + holo-[acyl-carrier protein] <=> a decanoyl-[acp] + a malonyl-[acp] in the intracellular. MNXR37883_i (EC 2.3.1.41), no gene assigned.
- H(+) + NADH(2-) + a trans-Δ2-decenoyl-[acp] <=> a decanoyl-[acp] + NAD(+) in the intracellular. MNXR23951_i (EC 1.3.1.9), no gene assigned.
- H(+) + NADH(2-) + a trans dodec-2-enoyl-[acp] <=> a dodecanoyl-[acp] + NAD(+) in the intracellular. MNXR23952_i (EC 1.3.1.9), no gene assigned.
- H(+) + NADH(2-) + a trans oct-2-enoyl-[acp] <=> an octanoyl-[acp] + NAD(+) in the intracellular. MNXR23950_i (EC 1.3.1.9), no gene assigned.
- CO(2) + a 3-oxo-decanoyl-[acp] + holo-[acyl-carrier protein] <=> an octanoyl-[acp] + a malonyl-[acp] in the intracellular. MNXR37882_i (EC 2.3.1.41), no gene assigned.
- an octanoyl-[acp] + lipoylprotein <=> a [lipoyl-carrier protein] N6-octanoyl-L-lysine + holo-[acyl-carrier protein] in the intracellular. MNXR63989_i (EC 2.3.1.181), encoded by MetaCyc_GJOX_2735_MONOMER.
- ATP + octanoate + lipoylprotein <=> diphosphate(3-) + AMP + a [lipoyl-carrier protein] N6-octanoyl-L-lysine in the intracellular. MNXR63877_i, no gene assigned.
- 2 5'-deoxyadenosine + 2 L-methionine zwitterion + a [lipoyl-carrier protein] N6-lipoyl-L-lysine <=> 2 S-adenosyl-L-methionine + a [lipoyl-carrier protein] N6-octanoyl-L-lysine + 2 hydrogen sulfide in the intracellular. MNXR63990_i (EC 2.8.1.8), encoded by MetaCyc_GJOX_1135_MONOMER.
- H(+) + 5'-S-methyl-5'-thioadenosine + L-homoserine zwitterion <=> S-adenosyl-L-methionine + H2O in the intracellular. S-Adenosyl-L-methionine hydrolase (EC 3.3.1.2), encoded by MetaCyc_GJOX_1779_MONOMER.
- H(+) + S-adenosyl-L-homocysteine + a phospholipid cyclopropane fatty acid <=> a phospholipid olefinic fatty acid + S-adenosyl-L-methionine in the intracellular. S-Adenosyl-L-methionine:unsaturated-phospholipid methyltransferase (cyclizing) (EC 2.1.1.79), encoded by MetaCyc_GJOX_465_MONOMER.
- H(+) + S-adenosyl-L-homocysteine + a tRNA containing 5-methyluridine54 <=> S-adenosyl-L-methionine + a tRNA uridine54 in the intracellular. MNXR64212_i (EC 2.1.1.35), encoded by MetaCyc_GJOX_452_MONOMER.
- H(+) + S-adenosyl-L-homocysteine + 1-benzyl-2-methyl-1,2,3,4-tetrahydroisoquinolinium <=> S-adenosyl-L-methionine + 1-benzyl-1,2,3,4-tetrahydroisoquinolin-2-ium in the intracellular. S-Adenosyl-L-methionine:(RS)-1-benzyl-1,2,3,4-tetrahydroisoquinolie N- methyltransferase (EC 2.1.1.115), encoded by MetaCyc_GJOX_1599_MONOMER.
- S-adenosyl-L-homocysteine + a protein containing methylthiolated aspartate <=> S-adenosyl-L-methionine + protein polypeptide chain in the intracellular. MNXR63937_i, encoded by MetaCyc_GJOX_2710_MONOMER.
- H2O + protein polypeptide chain <=> a peptide in the intracellular. MNXR61807_i (EC 3.4.24.-, 3.4.24.55, 3.4.24.76, 3.4.24.77), encoded by MetaCyc_GJOX_583_MONOMER.
- H2O + oligopeptide <=> a peptide + dipeptide in the intracellular. MNXR61756_i (EC 3.4.14.2, 3.4.14.4, 3.4.15.1, 3.4.15.4, 3.4.15.5), encoded by MetaCyc_GJOX_3018_MONOMER.
- H2O + protein polypeptide chain <=> a peptide + dipeptide in the intracellular. MNXR61754_i (EC 3.4.14.11), encoded by MetaCyc_GJOX_1547_MONOMER.
- H2O + dipeptide <=> an L-amino acid in the intracellular. MNXR61749_i (EC 3.4.13.17, 3.4.13.18, 3.4.13.4, 3.4.13.5), encoded by MetaCyc_GJOX_2608_MONOMER or MetaCyc_GJOX_3178_MONOMER.
- L-proline + an L-amino acid <=> a dipeptide with proline at carboxy terminal + H2O in the intracellular. MNXR36926_i (EC 3.4.13.9), encoded by MetaCyc_GJOX_1071_MONOMER or MetaCyc_GJOX_1541_MONOMER.
- H2O + a peptide <=> an L-amino acid + a peptide in the intracellular. MNXR61739_i (EC 3.4.11.1, 3.4.11.14, 3.4.11.16, 3.4.11.9, 3.4.16.5, 3.4.17.1, 3.4.17.18, 3.4.17.19), encoded by MetaCyc_GJOX_698_MONOMER or MetaCyc_GJOX_2150_MONOMER or MetaCyc_GJOX_2182_MONOMER.
- H2O + protein polypeptide chain <=> an L-amino acid + a peptide in the intracellular. MNXR61741_i (EC 3.4.11.-, 3.4.11.13, 3.4.11.22, 3.4.11.23), encoded by MetaCyc_GJOX_2150_MONOMER.
- hydrogen peroxide + an L-amino acid + formaldehyde <=> N-methyl-L-amino acid + H2O + dioxygen in the intracellular. N-Methyl-L-amino-acid:oxygen oxidoreductase (demethylating) (EC 1.5.3.2), encoded by MetaCyc_GJOX_3191_MONOMER.
- 2 H(+) + 2 superoxide <=> hydrogen peroxide + dioxygen in the intracellular. superoxide:superoxide oxidoreductase (EC 1.15.1.1), encoded by MetaCyc_GJOX_581_MONOMER.
- 2 H2O + an oleoyl-[acp] + an oxidized electron acceptor <=> AH2 + dioxygen + a stearoyl-[acp] in the intracellular. MNXR61456_i (EC 1.14.19.2), encoded by MetaCyc_GJOX_563_MONOMER.
- AH2 + fumarate(2-) <=> succinate(2-) + an oxidized electron acceptor in the intracellular. succinate:acceptor oxidoreductase (EC 1.3.99.1), encoded by BMEA_A1955 or BMEA_A1956 or BMEA_A1957 or BMEA_A1958.
- AH2 + 3'-ketolactose <=> an oxidized electron acceptor + alpha-lactose in the intracellular. MNXR62003_i (EC 1.1.99.13), no gene assigned.
- H2O + carbon monoxide + an oxidized electron acceptor <=> CO(2) + AH2 in the intracellular. MNXR58298_i (EC 1.2.99.2), encoded by MetaCyc_GJOX_306_MONOMER.
- 4 H(+) + 2 4-hydroxy-1-pyrroline-2-carboxylate + AH2 <=> 2 cis-4-hydroxy-D-proline zwitterion + an oxidized electron acceptor in the intracellular. MNXR63425_i (EC 1.5.1.-), no gene assigned.
- 2 H2O + an oxidized electron acceptor <=> hydrogen peroxide + AH2 in the intracellular. donor:hydrogen-peroxide oxidoreductase (EC 1.11.1.16, 1.11.1.21, 1.11.1.7), encoded by MetaCyc_GJOX_2530_MONOMER.
- AH2 <=> an oxidized electron acceptor + H2 in the intracellular. hydrogen:(acceptor) oxidoreductase (EC 1.12.1.2, 1.12.2.1, 1.12.99.6), no gene assigned.
- AH2 + (2E)-3-[(3aS,4S,5R,7aS)-5-hydroxy-7a-methyl-1-oxo-octahydro-1H-inden-4-yl]prop-2-enoyl-CoA <=> 5-hydroxy-3-[(3aS,4S,5R,7aS)-7a-methyl-1,5-dioxo-octahydro-1H-inden-4-yl]propanoyl-CoA + an oxidized electron acceptor in the intracellular. MNXR62680_i (EC 1.3.99.-), encoded by MetaCyc_GJOX_2939_MONOMER.
- H(+) + NADPH + 3-[(3aS,4S,7aS)-7a-methyl-1,5-dioxo-octahydro-1H-inden-4-yl]propanoyl-CoA <=> 5-hydroxy-3-[(3aS,4S,5R,7aS)-7a-methyl-1,5-dioxo-octahydro-1H-inden-4-yl]propanoyl-CoA + NADP(+) in the intracellular. MNXR22342_i (EC 1.1.1.145), no gene assigned.
- H(+) + N-acetyl-L-2-aminoadipate 6-phosphate + NADPH <=> N-acetyl-L-2-aminoadipate semialdehyde + NADP(+) + phosphate in the intracellular. MNXR22677_i, encoded by MetaCyc_GJOX_798_MONOMER.
- H(+) + NADPH + a 3-oxoacyl-[acp] <=> NADP(+) + a (3R)-3-hydroxyacyl-[acyl-carrier protein] in the intracellular. MNXR19616_i (EC 1.1.1.100), no gene assigned.
- H2O + a trans-2-enoyl-[acyl-carrier protein] <=> a (3R)-3-hydroxyacyl-[acyl-carrier protein] in the intracellular. MNXR19611_i (EC 4.2.1.59), no gene assigned.
- H(+) + a trans-2-enoyl-[acyl-carrier protein] + NADPH <=> NADP(+) + a 2,3,4-saturated fatty acyl-[acp] in the intracellular. MNXR20331_i (EC 1.3.1.10), no gene assigned.
- H(+) + NADH(2-) + a trans-2-enoyl-[acyl-carrier protein] <=> a 2,3,4-saturated fatty acyl-[acp] + NAD(+) in the intracellular. MNXR20330_i (EC 1.3.1.9), no gene assigned.
- CO(2) + a 3-oxoacyl-[acp] + holo-[acyl-carrier protein] <=> a 2,3,4-saturated fatty acyl-[acp] + a malonyl-[acp] in the intracellular. MNXR36837_i (EC 2.3.1.41), encoded by MetaCyc_GJOX_2639_MONOMER or MetaCyc_GJOX_863_MONOMER or MetaCyc_GJOX_864_MONOMER or MetaCyc_GJOX_2173_MONOMER.
- a 1,2-diacylglycerol-3-phosphate + holo-[acyl-carrier protein] <=> 1-acyl-sn-glycerol 3-phosphate + a 2,3,4-saturated fatty acyl-[acp] in the intracellular. MNXR63931_i (EC 2.3.1.51), no gene assigned.
- sn-glycerol 3-phosphate(2-) + acyl-[acyl-carrier protein] <=> 1-acyl-sn-glycerol 3-phosphate + holo-[acyl-carrier protein] in the intracellular. acyl-ACP:sn-glycerol-3-phosphate 1-O-acyltransferase (EC 2.3.1.15), encoded by MetaCyc_GJOX_2747_MONOMER or MetaCyc_GJOX_786_MONOMER.
- a 1,2-diacylglycerol-3-phosphate + holo-[acyl-carrier protein] <=> 1-acyl-sn-glycerol 3-phosphate + acyl-[acyl-carrier protein] in the intracellular. acyl-ACP:1-acyl-sn-glycerol-3-phosphate 2-O-acyltransferase (EC 2.3.1.51), encoded by MetaCyc_GJOX_2154_MONOMER.
- acyl-[acyl-carrier protein] + a reduced flavodoxin + dioxygen <=> a 7-hydroxy-long-chain acyl-[acp]: + an oxidized flavodoxin + H2O in the intracellular. RXN-13835, no gene assigned.
- H2O + dGTP(3-) + an oxidized flavodoxin <=> a reduced flavodoxin + GTP in the intracellular. MNXR24366_i, no gene assigned.
- H2O + dATP + an oxidized flavodoxin <=> ATP + a reduced flavodoxin in the intracellular. MNXR24365_i, no gene assigned.
- 7-oxoheptanoyl-[acyl-carrier-protein]: + an oxidized flavodoxin + H2O <=> a pimelyl-[acp] + a reduced flavodoxin + H(+) in the intracellular. RXN-13837, no gene assigned.
- H(+) + a pimelyl-[acp] + L-alanine zwitterion <=> 8-amino-7-oxononanoic acid zwitterion + CO(2) + holo-[acyl-carrier protein] in the intracellular. MNXR37414_i (EC 2.3.1.47), encoded by MetaCyc_GJOX_2642_MONOMER.
- CO(2) + a 3-oxo-octanoyl-[acp] + holo-[acyl-carrier protein] <=> a malonyl-[acp] + a hexanoyl-[acp] in the intracellular. MNXR37881_i (EC 2.3.1.41), no gene assigned.
- CO(2) + a 3-oxo-hexanoyl-[acp] + holo-[acyl-carrier protein] <=> a butyryl-[acp] + a malonyl-[acp] in the intracellular. MNXR37880_i (EC 2.3.1.41), no gene assigned.
- H(+) + NADH(2-) + a crotonyl-[acp] <=> a butyryl-[acp] + NAD(+) in the intracellular. MNXR23948_i (EC 1.3.1.9), no gene assigned.
- H(+) + NADH(2-) + a trans hex-2-enoyl-[acp] <=> a hexanoyl-[acp] + NAD(+) in the intracellular. MNXR23949_i (EC 1.3.1.9), no gene assigned.
- H(+) + NADH(2-) + 3-dehydrocholate <=> isocholate + NAD(+) in the intracellular. MNXR21503_i, no gene assigned.
- H(+) + NADH(2-) + 3-dehydrocholate <=> cholate + NAD(+) in the intracellular. MNXR21502_i (EC 1.1.1.-), no gene assigned.
- H(+) + 3alpha,7alpha-dihydroxy-12-oxo-5beta-cholanate + NADPH <=> cholate + NADP(+) in the intracellular. 3alpha,7alpha,12alpha-trihydroxy-5beta-cholanate:NADP+ 12-oxidoreductase (EC 1.1.1.176), no gene assigned.
- H(+) + NADH(2-) + 3alpha,12alpha-dihydroxy-7-oxo-5beta-cholanate <=> cholate + NAD(+) in the intracellular. 3alpha,7alpha,12alpha-Trihydroxy-5beta-cholanate:NAD+ 7-oxidoreductase (EC 1.1.1.159), encoded by MetaCyc_GJOX_1625_MONOMER.
- L-gluconate: C6H11O7 + NAD(+) <=> 5-dehydro-L-gluconate: C6H9O7 + NADH(2-) + H(+) in the intracellular. RXN-13773, no gene assigned.
- L-glucose + NAD(+) <=> L-glucono-1,5-lactone: C6H10O6 + NADH(2-) + H(+) in the intracellular. RXN-13771, no gene assigned.
- 2 H(+) + NADH(2-) + FAD <=> H(+) + FADH2 + NAD(+) in the intracellular. FADH2:NAD+ oxidoreductase (EC 1.5.1.37, 1.5.1.45), encoded by MetaCyc_GJOX_1302_MONOMER.
- 5,6,7,8-tetrahydrobiopterin + NAD(+) <=> H(+) + NADH(2-) + 7,8-dihydrobiopterin in the intracellular. MNXR37719_i (EC 1.5.1.-), no gene assigned.
- 4a-hydroxytetrahydrobiopterin <=> H2O + 7,8-dihydrobiopterin in the intracellular. MNXR37718_i (EC 4.2.1.96), encoded by MetaCyc_GJOX_81_MONOMER.
- CoA + (S)-3-methyl-2-oxovalerate + NAD(+) <=> NADH(2-) + CO(2) + 2-methylbutanoyl-CoA in the intracellular. (S)-3-methyl-2-oxopentanoate:NAD+ 2-oxidoreductase (CoA-methylbutanoylating) (EC 1.2.1.-, 1.2.1.25), encoded by MetaCyc_GJOX_1922_MONOMER.
- 2-methylbutanoyl-CoA + an [apo BCAA dehydrogenase E2 protein] N6-dihydrolipoyl-L-lysine <=> [lipoamide acyltransferase] N6-S-[2-methylbutanoyl]dihydrolipoyl-L-lysine + CoA in the intracellular. MNXR37192_i (EC 2.3.1.168), no gene assigned.
- (S)-3-methyl-2-oxovalerate + an [apo BCAA dehydrogenase E2 protein] N6-lipoyl-L-lysine <=> [lipoamide acyltransferase] N6-S-[2-methylbutanoyl]dihydrolipoyl-L-lysine + CO(2) in the intracellular. MNXR20554_i (EC 1.2.4.4), encoded by MetaCyc_GJOX_2672_MONOMER or MetaCyc_GJOX_3249_MONOMER.
- CO(2) + succinate(2-) + formaldehyde + a [protein]-L-lysine <=> 2-oxoglutarate + dioxygen + protein N6-methyl-L-lysine in the intracellular. MNXR37807_i, encoded by MetaCyc_GJOX_1622_MONOMER.
- CO(2) + succinate(2-) + formaldehyde + protein N6-methyl-L-lysine <=> 2-oxoglutarate + dioxygen + protein N6,N6-dimethyl-L-lysine in the intracellular. MNXR37806_i (EC 1.14.11.27), encoded by MetaCyc_GJOX_1622_MONOMER.
- 2 CO(2) + 2 succinate(2-) + 2 formaldehyde + a [protein]-L-lysine <=> 2 2-oxoglutarate + 2 dioxygen + protein N6,N6-dimethyl-L-lysine in the intracellular. MNXR62834_i (EC 1.14.11.27), encoded by MetaCyc_GJOX_1622_MONOMER.
- putrescine + 2-oxoglutarate <=> 1-pyrroline + H2O + L-glutamate in the intracellular. putrescine aminotransferase (EC 2.6.1.82), encoded by MetaCyc_GJOX_2991_MONOMER.
- 1-pyrroline + H2O <=> 4-ammoniobutanal in the intracellular. R07408 (EC 1.4.3.10, 1.5.99.6, 2.6.1.82), no gene assigned.
- 2 H(+) + diphosphate(3-) + AMP + glutamyl-queuosine at position 34 of a tRNAAsp <=> ATP + L-glutamate + queuosine at position 34 of a tRNAAsp in the intracellular. MNXR63924_i (EC 2.4.1.-), encoded by MetaCyc_GJOX_1659_MONOMER.
- 2-oxoglutarate + L-lysinium(1+) <=> allysine zwitterion + L-glutamate in the intracellular. L-Lysine:2-oxoglutarate 6-aminotransferase (EC 2.6.1.36), encoded by MetaCyc_GJOX_322_MONOMER.
- a 5,10-methylene-tetrahydrofolate + ATP + L-glutamate <=> a 5,10-methylene-tetrahydrofolate + ADP + phosphate in the intracellular. MNXR37935_i (EC 6.3.2.17), encoded by MetaCyc_GJOX_2109_MONOMER.
- ATP + an N10-formyl-tetrahydrofolate + L-glutamate <=> ADP + an N10-formyl-tetrahydrofolate + phosphate in the intracellular. MNXR37110_i (EC 6.3.2.17), encoded by MetaCyc_GJOX_2109_MONOMER.
- a tetrahydrofolate-glutamate + ATP + L-glutamate <=> a tetrahydrofolate-glutamate + ADP + phosphate in the intracellular. MNXR37108_i (EC 6.3.2.17), encoded by MetaCyc_GJOX_2109_MONOMER.
- 3 H(+) + NH4(+) + 2 reduced ferredoxin + 2-oxoglutarate <=> 2 oxidized ferredoxin + H2O + L-glutamate in the intracellular. L-glutamate:ferredoxin oxidoreductase (deaminating) (EC 1.4.7.1), encoded by MetaCyc_GJOX_2242_MONOMER.
- reduced ferredoxin + dioxygen + a stearoyl-[acp] <=> oxidized ferredoxin + 2 H2O + an oleoyl-[acp] in the intracellular. MNXR63418_i (EC 1.14.19.2), encoded by MetaCyc_GJOX_563_MONOMER.
- reduced ferredoxin + biliverdin(2-) <=> (3Z)-phycocyanobilin + oxidized ferredoxin in the intracellular. MNXR61467_i (EC 1.3.7.5), encoded by MetaCyc_GJOX_1931_MONOMER.
- H(+) + CO(2) + reduced ferredoxin <=> oxidized ferredoxin + H2O + carbon monoxide in the intracellular. MNXR57132_i (EC 1.2.7.4), encoded by MetaCyc_GJOX_306_MONOMER or MetaCyc_GJOX_2770_MONOMER or MetaCyc_GJOX_2_MONOMER or MetaCyc_GJOX_34_MONOMER or MetaCyc_GJOX_70_MONOMER or MetaCyc_GJOX_123_MONOMER or MetaCyc_GJOX_837_MONOMER or MetaCyc_GJOX_1003_MONOMER or MetaCyc_GJOX_2062_MONOMER or MetaCyc_GJOX_2077_MONOMER.
- 2 H(+) + 2 ferrocytochrome b-561 + CO(2) <=> 2 ferricytochrome b-561 + H2O + carbon monoxide in the intracellular. MNXR61462_i (EC 1.2.2.4), encoded by MetaCyc_GJOX_306_MONOMER.
- CoA + a [methyl-Co(III) corrinoid Fe-S protein] + carbon monoxide <=> acetyl-CoA(4-) + a [Co(I) corrinoid Fe-S protein] in the intracellular. MNXR61853_i (EC 2.3.1.169), encoded by MetaCyc_GJOX_1396_MONOMER.
- 5-methyltetrahydrofolate(2-) + a [Co(I) corrinoid Fe-S protein] <=> (6S)-5,6,7,8-tetrahydrofolate + a [methyl-Co(III) corrinoid Fe-S protein] in the intracellular. MNXR20546_i (EC 2.1.1.258), no gene assigned.
- (6R)-5,10-methylenetetrahydrofolate + H2O <=> formaldehyde + (6S)-5,6,7,8-tetrahydrofolate in the intracellular. R09093, no gene assigned.
- 2 H2O + formaldehyde <=> methanol + hydrogen peroxide in the intracellular. methanol:hydrogen-peroxide oxidoreductase (EC 1.11.1.21, 1.11.1.6, 1.11.1.7), encoded by BMEA_B0354.
- formaldehyde + glycerone phosphate <=> L-erythrulose 1-phosphate(2-) in the intracellular. erythrulose-1-phosphate formaldehyde-lyase (glycerone-phosphate-forming) (EC 4.1.2.2), encoded by MetaCyc_GJOX_720_MONOMER.
- H2O + an oxidized electron-transfer flavoprotein + sarcosine <=> a reduced electron-transfer flavoprotein + glycine + formaldehyde in the intracellular. MNXR24757_i (EC 1.5.8.3), no gene assigned.
- a reduced electron-transfer flavoprotein + L-glutamine residue <=> an ubiquinol + an oxidized electron-transfer flavoprotein in the intracellular. MNXR61470_i (EC 1.5.5.1), encoded by MetaCyc_GJOX_634_MONOMER.
- beta-D-glucose + L-glutamine residue <=> an ubiquinol + D-glucono-1,5-lactone in the intracellular. MNXR61961_i (EC 1.1.5.2), no gene assigned.
- 4 H(+) + 2 H2O + 2 L-glutamine residue <=> 4 H(+) + 2 an ubiquinol + dioxygen in the intracellular. MNXR63906_i (EC 1.10.3.-), encoded by MetaCyc_GJOX_2658_MONOMER.
- 2 a reduced c-type cytochrome + L-glutamine residue <=> an ubiquinol + 2 ferricytochrome c in the intracellular. MNXR61449_i (EC 1.10.2.2), encoded by MetaCyc_GJOX_1555_MONOMER.
- H2O + pyruvate + L-glutamine residue <=> CO(2) + an ubiquinol + acetate in the intracellular. MNXR62394_i (EC 1.2.5.1), encoded by MetaCyc_GJOX_1139_MONOMER.
- ethanol + L-glutamine residue <=> an ubiquinol + acetaldehyde in the intracellular. MNXR62271_i (EC 1.1.5.5), encoded by MetaCyc_GJOX_202_MONOMER.
- L-glutamine residue + sn-glycerol 3-phosphate(2-) <=> an ubiquinol + glycerone phosphate in the intracellular. MNXR63900_i (EC 1.1.5.3), encoded by MetaCyc_GJOX_3005_MONOMER or MetaCyc_GJOX_199_MONOMER.
- H(+) + NADH(2-) + L-glutamine residue <=> an ubiquinol + NAD(+) in the intracellular. MNXR63912_i (EC 1.6.5.3, 1.6.5.9), encoded by MetaCyc_GJOX_3184_MONOMER or MetaCyc_GJOX_816_MONOMER or MetaCyc_GJOX_817_MONOMER or MetaCyc_GJOX_818_MONOMER or MetaCyc_GJOX_819_MONOMER or MetaCyc_GJOX_820_MONOMER or MetaCyc_GJOX_821_MONOMER or MetaCyc_GJOX_822_MONOMER or MetaCyc_GJOX_823_MONOMER or MetaCyc_GJOX_824_MONOMER or MetaCyc_GJOX_825_MONOMER or MetaCyc_GJOX_826_MONOMER or MetaCyc_GJOX_827_MONOMER or MetaCyc_GJOX_828_MONOMER or MetaCyc_GJOX_829_MONOMER or MetaCyc_GJOX_913_MONOMER.
- 5 H(+) + NADH(2-) + L-glutamine residue <=> 4 H(+) + an ubiquinol + NAD(+) in the intracellular. MNXR62045_i (EC 1.6.5.3), encoded by MetaCyc_GJOX_3184_MONOMER or MetaCyc_GJOX_816_MONOMER or MetaCyc_GJOX_817_MONOMER or MetaCyc_GJOX_818_MONOMER or MetaCyc_GJOX_819_MONOMER or MetaCyc_GJOX_820_MONOMER or MetaCyc_GJOX_821_MONOMER or MetaCyc_GJOX_822_MONOMER or MetaCyc_GJOX_823_MONOMER or MetaCyc_GJOX_824_MONOMER or MetaCyc_GJOX_825_MONOMER or MetaCyc_GJOX_826_MONOMER or MetaCyc_GJOX_827_MONOMER or MetaCyc_GJOX_828_MONOMER or MetaCyc_GJOX_829_MONOMER or MetaCyc_GJOX_913_MONOMER.
- succinate(2-) + L-glutamine residue <=> an ubiquinol + fumarate(2-) in the intracellular. MNXR64189_i (EC 1.3.5.1), encoded by MetaCyc_GJOX_1903_MONOMER or MetaCyc_GJOX_1904_MONOMER or MetaCyc_GJOX_1906_MONOMER or MetaCyc_GJOX_2380_MONOMER.
- nitrite + H2O + L-glutamine residue <=> an ubiquinol + nitrate in the intracellular. MNXR63940_i (EC 1.7.99.4), encoded by MetaCyc_GJOX_717_MONOMER.
- nitrite + ferricytochrome <=> nitrate + ferrocytochrome in the intracellular. MNXR62049_i (EC 1.9.6.1), encoded by MetaCyc_GJOX_717_MONOMER or MetaCyc_GJOX_1429_MONOMER.
- 2 H(+) + nitrite + H2O + a menaquinone <=> 2 H(+) + nitrate + a menaquinol in the intracellular. MNXR52426_i (EC 1.7.5.1), encoded by MetaCyc_GJOX_717_MONOMER.